Fructose and mannose metabolism in Gardnerella vaginalis 6420B
Subsystem of 698954.3 (emmamglass/bacterialvaginosis_interactions), a genome-scale metabolic model of Gardnerella vaginalis 6420B. It holds 5 reactions and 5 genes.
The model file names no subsystems; reactions are grouped by the subsystem or pathway that their identifiers have in BiGG, VMH, KEGG or MetaCyc, so a group may be only a fragment of its pathway.
Identifiers like gva:HMPREF0424_0462 are KEGG genes, often of other species, which seem to stand in for this genome's matching genes.

reaction | equation | compartment | EC | gene rule | PMID
ATP:D-fructose 6-phosphotransferase | D-Fructose + ATP ⇌ 6-O-phosphonato-beta-D-fructofuranose + ADP + H+ | cytosol | 2.7.1.1, 2.7.1.4 | gva:HMPREF0424_0462 | -
Mannose-1-Phosphate Guanylyltransferase | D-Mannose1-phosphate + GTP → PPi + GDP-mannose | cytosol | 2.7.7.13 | ful:C4N20_04100 | -
D-Mannose 6-phosphate 1,6-phosphomutase | D-Mannose1-phosphate ⇌ D-mannose-6-phosphate | cytosol | 5.4.2.8 | fsl:EJO69_03760 | -
Protein-N(pai)-phosphohistidine:sugar N(pai)-phosphotransferase | D-Mannitol + Protein N-pros-phosphohistidine ⇌ 1-O-phosphonato-D-mannitol + Protein histidine | cytosol | 2.7.1.69 | dat:HRM2_08670 | -
D-Fructose 1-phosphate D-glyceraldehyde-3-phosphate-lyase | D-fructose-1-phosphate ⇌ D-Glyceraldehyde + Glycerone-phosphate | cytosol | 4.1.2.13 | gva:HMPREF0424_0114 | -

Genes: gva:HMPREF0424_0462, ful:C4N20_04100, fsl:EJO69_03760, dat:HRM2_08670, gva:HMPREF0424_0114